Gut microbiome atlas model msp_0689: Phenylalanine metabolism
Organism: Clostridiales bacterium UBA1701 / Clostridia bacterium CIM:MAG 26 (metagenomic species pangenome msp_0689)
5 reactions.
The model file names no subsystems; reactions are grouped by the subsystem or pathway that their identifiers have in BiGG, VMH, KEGG or MetaCyc, so a group may be only a fragment of its pathway.

1. L-Phenylalanine:2-oxoglutarate aminotransferase, EC 2.6.1.1, 2.6.1.1, 2.6.1.9, 2.6.1.5, 2.6.1.57, 2.6.1.58, 2.6.1.9
   2-Oxoglutarate + L-Phenylalanine ⇌ L-Glutamate + Phenylpyruvate  (cytosol)

2. Succinyl-CoA:acetyl-CoA C-acyltransferase, EC 2.3.1.16, 2.3.1.174
   CoA + 3-Oxoadipyl-CoA → Acetyl-CoA + Succinyl-CoA  (cytosol)

3. Phenylpropanoate:NAD+ delta2-oxidoreductase, EC 1.3.1.31
   NADH + H+ + (E)-Cinnamate → NAD + Phenylpropanoate  (cytosol)

4. Phenylacetate:CoA ligase, EC 6.2.1.30
   ATP + CoA + PACT → PPi + AMP + Phenylacetyl-CoA  (cytosol)

5. Phenethylamine:oxygen oxidoreductase (deaminating), EC 1.4.3.21, 1.4.3.4, 1.4.3.6
   H2O + O2 + Phenethylamine → NH3 + H2O2 + alpha-Tolualdehyde  (cytosol)